A KEGG organism pathway
Organism: Corynebacterium sp. NML98-0116 (Prokaryotes > Bacteria > Actinomycetota > Corynebacterium)
The steps and any description are KEGG's general ones. This genome's genes are matched to them by orthology.
Only part of this genome's gene assignments is listed here.

## Reaction sequence 1
(1) beta-D-Glucose 6-phosphate => D-Glucono-1,5-lactone 6-phosphate. beta-D-Glucose 6-phosphate + NADP+ <=> D-Glucono-1,5-lactone 6-phosphate + NADPH + H+ (R02736, EC 1.1.1.363, 1.1.1.49). Catalysed by glucose-6-phosphate 1-dehydrogenase: BJP05_04865. Alternatively: beta-D-Glucose 6-phosphate + NAD+ <=> D-Glucono-1,5-lactone 6-phosphate + NADH + H+ (R10907, EC 1.1.1.363). Catalysed by glucose-6-phosphate 1-dehydrogenase: BJP05_04865.
(2) D-Glucono-1,5-lactone 6-phosphate => 6-Phospho-D-gluconate. D-Glucono-1,5-lactone 6-phosphate + H2O <=> 6-Phospho-D-gluconate (R02035, EC 3.1.1.31). Catalysed by 6-phosphogluconolactonase: BJP05_04855.
(3) 6-Phospho-D-gluconate => D-Ribulose 5-phosphate. 6-Phospho-D-gluconate + NADP+ <=> D-Ribulose 5-phosphate + CO2 + NADPH + H+ (R01528, EC 1.1.1.44). Catalysed by 6-phosphogluconate dehydrogenase: BJP05_05210. Alternatively: 6-Phospho-D-gluconate + NAD+ <=> D-Ribulose 5-phosphate + CO2 + NADH + H+ (R10221, EC 1.1.1.343). Catalysed by 6-phosphogluconate dehydrogenase: BJP05_05210.
(4) D-Ribulose 5-phosphate <=> D-Xylulose 5-phosphate (R01529, EC 5.1.3.1). Catalysed by ribulose-phosphate 3-epimerase: BJP05_04785.
(5) From the product of step 3: D-Ribulose 5-phosphate <=> D-Ribose 5-phosphate. D-Ribose 5-phosphate <=> D-Ribulose 5-phosphate (R01056, EC 5.3.1.6). Catalysed by ribose 5-phosphate isomerase B: BJP05_02435.
(6) D-Ribose 5-phosphate + D-Xylulose 5-phosphate <=> Sedoheptulose 7-phosphate + D-Glyceraldehyde 3-phosphate. Sedoheptulose 7-phosphate + D-Glyceraldehyde 3-phosphate <=> D-Ribose 5-phosphate + D-Xylulose 5-phosphate (R01641, EC 2.2.1.1). Catalysed by transketolase: BJP05_04875.
(7) Sedoheptulose 7-phosphate + D-Glyceraldehyde 3-phosphate <=> D-Erythrose 4-phosphate + D-Fructose 6-phosphate (R08575, EC 2.2.1.2). Catalysed by transaldolase: BJP05_04870.
(8) D-Erythrose 4-phosphate + D-Xylulose 5-phosphate <=> D-Fructose 6-phosphate + D-Glyceraldehyde 3-phosphate. D-Fructose 6-phosphate + D-Glyceraldehyde 3-phosphate <=> D-Erythrose 4-phosphate + D-Xylulose 5-phosphate (R01067, EC 2.2.1.1). Catalysed by transketolase: BJP05_04875.
(9) D-Fructose 6-phosphate <=> alpha-D-Glucose 6-phosphate. alpha-D-Glucose 6-phosphate <=> D-Fructose 6-phosphate (R13199, EC 5.3.1.9). Catalysed by glucose-6-phosphate isomerase: BJP05_07270.
(10) alpha-D-Glucose 6-phosphate <=> beta-D-Glucose 6-phosphate (R02739, EC 5.3.1.9). Catalysed by glucose-6-phosphate isomerase: BJP05_07270.

## Reaction sequence 2 (genes listed for only part of it)
(1) D-Ribulose 5-phosphate + Formaldehyde <=> D-arabino-Hex-3-ulose 6-phosphate. Reaction R05338.
(2) D-arabino-Hex-3-ulose 6-phosphate <=> D-Fructose 6-phosphate. Reaction R05339.
(3) D-Fructose 6-phosphate => D-Fructose 1,6-bisphosphate. ATP + D-Fructose 6-phosphate <=> ADP + D-Fructose 1,6-bisphosphate (R00756, EC 2.7.1.11). Catalysed by ATP-dependent phosphofructokinase / diphosphate-dependent phosphofructokinase: BJP05_05840.
(4) D-Fructose 1,6-bisphosphate <=> D-Glyceraldehyde 3-phosphate. D-Fructose 1,6-bisphosphate <=> Glycerone phosphate + D-Glyceraldehyde 3-phosphate (R01068, EC 4.1.2.13). Catalysed by fructose-bisphosphate aldolase, class II: BJP05_01270.

## Further reactions
* D-Ribose 5-phosphate <=> 5-Phospho-alpha-D-ribose 1-diphosphate. ATP + D-Ribose 5-phosphate <=> AMP + 5-Phospho-alpha-D-ribose 1-diphosphate (R01049, EC 2.7.6.1). Catalysed by ribose-phosphate pyrophosphokinase: BJP05_06905.
* D-Fructose 6-phosphate <=> D-Fructose 1,6-bisphosphate. Diphosphate + D-Fructose 6-phosphate <=> Orthophosphate + D-Fructose 1,6-bisphosphate (R00764, EC 2.7.1.90). Catalysed by ATP-dependent phosphofructokinase / diphosphate-dependent phosphofructokinase: BJP05_05840.
* D-Fructose 1,6-bisphosphate => D-Fructose 6-phosphate. D-Fructose 1,6-bisphosphate + H2O <=> D-Fructose 6-phosphate + Orthophosphate (R00762, EC 3.1.3.11). Catalysed by fructose-1,6-bisphosphatase II: BJP05_06770.
* alpha-D-Glucose 6-phosphate <=> beta-D-Fructose 6-phosphate (R02740, EC 5.3.1.9). Catalysed by glucose-6-phosphate isomerase: BJP05_07270.
* D-Gluconic acid => 6-Phospho-D-gluconate. ATP + D-Gluconic acid <=> ADP + 6-Phospho-D-gluconate (R01737, EC 2.7.1.12). Catalysed by gluconokinase: BJP05_05400; gluconokinase: BJP05_07345.
* D-Ribose <=> D-Ribose 5-phosphate. ATP + D-Ribose <=> ADP + D-Ribose 5-phosphate (R01051, EC 2.7.1.15). Catalysed by ribokinase: BJP05_02680.
* alpha-D-Ribose 1-phosphate <=> D-Ribose 5-phosphate (R01057, EC 5.4.2.2). Catalysed by phosphoglucomutase: BJP05_02100.
* 2-Deoxy-D-ribose 5-phosphate <=> D-Glyceraldehyde 3-phosphate. 2-Deoxy-D-ribose 5-phosphate <=> D-Glyceraldehyde 3-phosphate + Acetaldehyde (R01066, EC 4.1.2.4). Catalysed by deoxyribose-phosphate aldolase: BJP05_02360.
* Deoxyribose <=> 2-Deoxy-D-ribose 5-phosphate. 2-Deoxy-D-ribose 5-phosphate + ADP <=> Deoxyribose + ATP (R02750, EC 2.7.1.15). Catalysed by ribokinase: BJP05_02680.

Name of this pathway: Pentose phosphate pathway - Corynebacterium sp. NML98-0116
KEGG pathway corn00030
Class: Metabolism > Carbohydrate metabolism

The pentose phosphate pathway is a process of glucose turnover that produces NADPH as reducing equivalents and pentoses as essential parts of nucleotides. There are two different phases in the pathway. One is irreversible oxidative phase in which glucose-6P is converted to ribulose-5P by oxidative decarboxylation, and NADPH is generated. The other is reversible non-oxidative phase in which phosphorylated sugars are interconverted to generate xylulose-5P, ribulose-5P, and ribose-5P. Phosphoribosyl pyrophosphate (PRPP) formed from ribose-5P is an activated compound used in the biosynthesis of histidine and purine/pyrimidine nucleotides. This pathway map also shows the Entner-Doudoroff pathway where 6-P-gluconate is dehydrated and then cleaved into pyruvate and glyceraldehyde-3P.

## Modules complete in this genome
* Pentose phosphate pathway (Pentose phosphate cycle) (M00004)
* PRPP biosynthesis, ribose-5P => PRPP (M00005)
* Pentose phosphate pathway, oxidative phase, glucose-6P => ribulose-5P (M00006)
* Pentose phosphate pathway, non-oxidative phase, fructose-6P => ribose-5P (M00007)
